Pathway: Microbial metabolism in diverse environments - Photorhabdus akhurstii (part 1 of 2)
KEGG pathway pakh01120
Organism: Photorhabdus akhurstii (Prokaryotes > Bacteria > Enterobacteria > Photorhabdus)
Derived from the reference map by orthology, which does not show that the pathway is active here.
Class: Pathway map

[Pentose phosphate pathway, oxidative phase, glucose-6P => ribulose-5P (module M00006, complete in this genome)]
(1) beta-D-Glucose 6-phosphate <=> D-Glucono-1,5-lactone 6-phosphate. beta-D-Glucose 6-phosphate + NADP+ <=> D-Glucono-1,5-lactone 6-phosphate + NADPH + H+ (R02736, EC 1.1.1.363, 1.1.1.49). Catalysed by glucose-6-phosphate 1-dehydrogenase: B0X70_11015. Alternatively: beta-D-Glucose 6-phosphate + NAD+ <=> D-Glucono-1,5-lactone 6-phosphate + NADH + H+ (R10907, EC 1.1.1.363). Catalysed by glucose-6-phosphate 1-dehydrogenase: B0X70_11015.
(2) D-Glucono-1,5-lactone 6-phosphate <=> 6-Phospho-D-gluconate. D-Glucono-1,5-lactone 6-phosphate + H2O <=> 6-Phospho-D-gluconate (R02035, EC 3.1.1.31). Catalysed by 6-phosphogluconolactonase: B0X70_07730.
(3) 6-Phospho-D-gluconate <=> D-Ribulose 5-phosphate. 6-Phospho-D-gluconate + NADP+ <=> D-Ribulose 5-phosphate + CO2 + NADPH + H+ (R01528, EC 1.1.1.44). Catalysed by 6-phosphogluconate dehydrogenase: B0X70_08095. Alternatively: 6-Phospho-D-gluconate + NAD+ <=> D-Ribulose 5-phosphate + CO2 + NADH + H+ (R10221, EC 1.1.1.343). Catalysed by 6-phosphogluconate dehydrogenase: B0X70_08095.

[Homoprotocatechuate degradation, homoprotocatechuate => 2-oxohept-3-enedioate (module M00533, complete in this genome)]
(1) 3,4-Dihydroxyphenylacetate <=> 2-Hydroxy-5-carboxymethylmuconate semialdehyde. 3,4-Dihydroxyphenylacetate + Oxygen <=> 2-Hydroxy-5-carboxymethylmuconate semialdehyde (R03303, EC 1.13.11.15). Catalysed by 3,4-dihydroxyphenylacetate 2,3-dioxygenase: B0X70_05365.
(2) 2-Hydroxy-5-carboxymethylmuconate semialdehyde <=> 5-Carboxymethyl-2-hydroxymuconate. 2-Hydroxy-5-carboxymethylmuconate semialdehyde + NAD+ + H2O <=> 5-Carboxymethyl-2-hydroxymuconate + NADH + H+ (R04418, EC 1.2.1.60). Catalysed by 5-carboxymethyl-2-hydroxymuconic-semialdehyde dehydrogenase: B0X70_05370.
(3) 5-Carboxymethyl-2-hydroxymuconate <=> 5-Carboxy-2-oxohept-3-enedioate (R04379, EC 5.3.3.10). Catalysed by 5-carboxymethyl-2-hydroxymuconate isomerase: B0X70_05360.
(4) 5-Carboxy-2-oxohept-3-enedioate <=> 2-Hydroxyhepta-2,4-dienedioate. 5-Carboxy-2-oxohept-3-enedioate <=> 2-Hydroxyhepta-2,4-dienedioate + CO2 (R04380, EC 4.1.1.68). Catalysed by 5-oxopent-3-ene-1,2,5-tricarboxylate decarboxylase / 2-hydroxyhepta-2,4-diene-1,7-dioate isomerase: B0X70_05375, B0X70_05380.
(5) 2-Hydroxyhepta-2,4-dienedioate <=> 2-Oxohept-3-enedioate. 2-Oxohept-3-enedioate <=> 2-Hydroxyhepta-2,4-dienedioate (R04134, EC 5.3.3.-). Catalysed by 5-oxopent-3-ene-1,2,5-tricarboxylate decarboxylase / 2-hydroxyhepta-2,4-diene-1,7-dioate isomerase: B0X70_05375, B0X70_05380.

[Methylcitrate cycle (module M00982, complete in this genome)]
(1) Oxaloacetate + Propanoyl-CoA <=> 2-Methylcitrate. 2-Methylcitrate + CoA <=> Propanoyl-CoA + Oxaloacetate + H2O (R00931, EC 2.3.3.5). Catalysed by 2-methylcitrate synthase: B0X70_17885.
(2) 2-Methylcitrate <=> 2-Methyl-trans-aconitate. Reaction R11263. No gene is listed for this step.
(3) 2-Methyl-trans-aconitate <=> (Z)-But-2-ene-1,2,3-tricarboxylate. Reaction R11264. No gene is listed for this step.
  Alternative to steps 2-3: 2-Methylcitrate <=> (Z)-But-2-ene-1,2,3-tricarboxylate. 2-Methylcitrate <=> (Z)-But-2-ene-1,2,3-tricarboxylate + H2O (R04424, EC 4.2.1.79). Catalysed by 2-methylcitrate dehydratase: B0X70_17880.
(4) (Z)-But-2-ene-1,2,3-tricarboxylate <=> (2S,3R)-3-Hydroxybutane-1,2,3-tricarboxylate. (2S,3R)-3-Hydroxybutane-1,2,3-tricarboxylate <=> (Z)-But-2-ene-1,2,3-tricarboxylate + H2O (R04425, EC 4.2.1.99). Catalysed by aconitate hydratase 2 / 2-methylisocitrate dehydratase: B0X70_18240; aconitate hydratase A / 2-methylisocitrate dehydratase: B0X70_12390.
(5) (2S,3R)-3-Hydroxybutane-1,2,3-tricarboxylate <=> Succinate. (2S,3R)-3-Hydroxybutane-1,2,3-tricarboxylate <=> Pyruvate + Succinate (R00409, EC 4.1.3.30). Catalysed by isocitrate/methylisocitrate lyase: B0X70_02410; methylisocitrate lyase: B0X70_17890.
(6) Succinate <=> Fumarate. Quinone + Succinate <=> Hydroquinone + Fumarate (R02164, EC 1.3.5.1). Catalysed by succinate dehydrogenase flavoprotein subunit: B0X70_07330; succinate dehydrogenase iron-sulfur subunit: sdhB (B0X70_07335); succinate dehydrogenase cytochrome b subunit: B0X70_07320; succinate dehydrogenase membrane anchor subunit: B0X70_07325; succinate dehydrogenase flavoprotein subunit: B0X70_20965; succinate dehydrogenase iron-sulfur subunit: B0X70_20970; succinate dehydrogenase subunit C: B0X70_20975; succinate dehydrogenase subunit D: B0X70_20980.
(7) Fumarate <=> (S)-Malate. (S)-Malate <=> Fumarate + H2O (R01082, EC 4.2.1.2). Catalysed by fumarate hydratase, class II: B0X70_12135.
(8) (S)-Malate <=> Oxaloacetate. (S)-Malate + NAD+ <=> Oxaloacetate + NADH + H+ (R00342, EC 1.1.1.37). Catalysed by malate dehydrogenase: B0X70_22900.

[Pentose phosphate pathway, non-oxidative phase, fructose-6P => ribose-5P (module M00007, complete in this genome)]
(1) D-Fructose 6-phosphate + D-Glyceraldehyde 3-phosphate <=> D-Erythrose 4-phosphate + D-Xylulose 5-phosphate (R01067, EC 2.2.1.1). Catalysed by transketolase: B0X70_05100.
(2) D-Erythrose 4-phosphate + D-Fructose 6-phosphate <=> Sedoheptulose 7-phosphate + D-Glyceraldehyde 3-phosphate. Sedoheptulose 7-phosphate + D-Glyceraldehyde 3-phosphate <=> D-Erythrose 4-phosphate + D-Fructose 6-phosphate (R08575, EC 2.2.1.2). Catalysed by transaldolase: B0X70_03370.
(3) Sedoheptulose 7-phosphate + D-Glyceraldehyde 3-phosphate <=> D-Ribose 5-phosphate + D-Xylulose 5-phosphate (R01641, EC 2.2.1.1). Catalysed by transketolase: B0X70_05100.
(4) D-Xylulose 5-phosphate <=> D-Ribulose 5-phosphate. D-Ribulose 5-phosphate <=> D-Xylulose 5-phosphate (R01529, EC 5.1.3.1). Catalysed by ribulose-phosphate 3-epimerase: B0X70_00400.
(5) D-Ribulose 5-phosphate <=> D-Ribose 5-phosphate. Reaction R01056. No gene is listed for this step.

[Assimilatory sulfate reduction, sulfate => H2S (module M00176, complete in this genome)]
(1) Sulfate <=> Adenylyl sulfate. ATP + Sulfate <=> Diphosphate + Adenylyl sulfate (R00529, EC 2.7.7.4). Catalysed by sulfate adenylyltransferase subunit 1: B0X70_04055; sulfate adenylyltransferase subunit 2: B0X70_04050.
(2) Adenylyl sulfate <=> 3'-Phosphoadenylyl sulfate. ATP + Adenylyl sulfate <=> ADP + 3'-Phosphoadenylyl sulfate (R00509, EC 2.7.1.25). Catalysed by adenylylsulfate kinase: B0X70_04060.
(3) 3'-Phosphoadenylyl sulfate <=> Sulfite. Thioredoxin + 3'-Phosphoadenylyl sulfate <=> Thioredoxin disulfide + Sulfite + Adenosine 3',5'-bisphosphate (R02021, EC 1.8.4.8). Catalysed by phosphoadenosine phosphosulfate reductase: B0X70_04040.
(4) Sulfite <=> Hydrogen sulfide. Hydrogen sulfide + 3 NADP+ + 3 H2O <=> Sulfite + 3 NADPH + 3 H+ (R00858, EC 1.8.1.2). Catalysed by sulfite reductase (NADPH) flavoprotein alpha-component: B0X70_04030; sulfite reductase (NADPH) hemoprotein beta-component: B0X70_04035.

[Phosphate acetyltransferase-acetate kinase pathway, acetyl-CoA => acetate (module M00579, complete in this genome)]
(1) Acetyl-CoA <=> Acetyl phosphate. Acetyl-CoA + Orthophosphate <=> CoA + Acetyl phosphate (R00230, EC 2.3.1.8). Catalysed by phosphate acetyltransferase: B0X70_15875.
(2) Acetyl phosphate <=> Acetate. ATP + Acetate <=> ADP + Acetyl phosphate (R00315, EC 2.7.2.1). Catalysed by acetate kinase: B0X70_15870.

[Pentose phosphate pathway (Pentose phosphate cycle) (module M00004, partly present)]
(1) beta-D-Glucose 6-phosphate <=> D-Glucono-1,5-lactone 6-phosphate. Reaction R02736 (B0X70_11015), as in step 1 of module M00006. Alternatively: Reaction R10907 (B0X70_11015), as in step 1 of module M00006.
(2) D-Glucono-1,5-lactone 6-phosphate <=> 6-Phospho-D-gluconate. Reaction R02035 (B0X70_07730), as in step 2 of module M00006.
(3) 6-Phospho-D-gluconate <=> D-Ribulose 5-phosphate. Reaction R01528 (B0X70_08095), as in step 3 of module M00006. Alternatively: Reaction R10221 (B0X70_08095), as in step 3 of module M00006.
(4) D-Ribulose 5-phosphate <=> D-Xylulose 5-phosphate. Reaction R01529 (B0X70_00400), as in step 4 of module M00007.
(5) From the product of step 3: D-Ribulose 5-phosphate <=> D-Ribose 5-phosphate. Reaction R01056. No gene is listed for this step.
(6) D-Ribose 5-phosphate + D-Xylulose 5-phosphate <=> Sedoheptulose 7-phosphate + D-Glyceraldehyde 3-phosphate. Reaction R01641 (B0X70_05100), as in step 3 of module M00007.
(7) Sedoheptulose 7-phosphate + D-Glyceraldehyde 3-phosphate <=> D-Erythrose 4-phosphate + D-Fructose 6-phosphate. Reaction R08575 (B0X70_03370), as in step 2 of module M00007.
(8) D-Erythrose 4-phosphate + D-Xylulose 5-phosphate <=> D-Fructose 6-phosphate + D-Glyceraldehyde 3-phosphate. Reaction R01067 (B0X70_05100), as in step 1 of module M00007.
(9) D-Fructose 6-phosphate <=> alpha-D-Glucose 6-phosphate. alpha-D-Glucose 6-phosphate <=> D-Fructose 6-phosphate (R13199, EC 5.3.1.9). Catalysed by glucose-6-phosphate isomerase: B0X70_02490.
(10) alpha-D-Glucose 6-phosphate <=> beta-D-Glucose 6-phosphate (R02739, EC 5.1.3.15, 5.3.1.9). Catalysed by glucose-6-phosphate 1-epimerase: B0X70_12985; glucose-6-phosphate isomerase: B0X70_02490.

[Reductive pentose phosphate cycle (Calvin cycle) (module M00165, partly present)]
(1) CO2 + D-Ribulose 1,5-bisphosphate <=> 3-Phospho-D-glycerate. Reaction R00024. No gene is listed for this step.
(2) 3-Phospho-D-glycerate <=> 3-Phospho-D-glyceroyl phosphate. ATP + 3-Phospho-D-glycerate <=> ADP + 3-Phospho-D-glyceroyl phosphate (R01512, EC 2.7.2.3). Catalysed by phosphoglycerate kinase: B0X70_05120.
(3) 3-Phospho-D-glyceroyl phosphate <=> D-Glyceraldehyde 3-phosphate. D-Glyceraldehyde 3-phosphate + Orthophosphate + NAD+ <=> 3-Phospho-D-glyceroyl phosphate + NADH + H+ (R01061, EC 1.2.1.12). Catalysed by glyceraldehyde 3-phosphate dehydrogenase (phosphorylating): B0X70_12980.
(4) D-Glyceraldehyde 3-phosphate <=> Glycerone phosphate (R01015, EC 5.3.1.1). Catalysed by triosephosphate isomerase (TIM): B0X70_24205.
(5) D-Glyceraldehyde 3-phosphate + Glycerone phosphate <=> D-Fructose 1,6-bisphosphate. D-Fructose 1,6-bisphosphate <=> Glycerone phosphate + D-Glyceraldehyde 3-phosphate (R01068, EC 4.1.2.13). Catalysed by fructose-bisphosphate aldolase, class II: B0X70_05125; fructose-bisphosphate aldolase, class I: B0X70_14180; fructose-bisphosphate aldolase / 2-amino-3,7-dideoxy-D-threo-hept-6-ulosonate synthase: B0X70_03095.
(6) D-Fructose 1,6-bisphosphate <=> D-Fructose 6-phosphate. D-Fructose 1,6-bisphosphate + H2O <=> D-Fructose 6-phosphate + Orthophosphate (R00762, EC 3.1.3.11). Catalysed by fructose-1,6-bisphosphatase I: B0X70_22915.
(7) D-Fructose 6-phosphate + D-Glyceraldehyde 3-phosphate <=> D-Erythrose 4-phosphate + D-Xylulose 5-phosphate. Reaction R01067 (B0X70_05100), as in step 1 of module M00007.
(8) D-Erythrose 4-phosphate + Glycerone phosphate <=> Sedoheptulose 1,7-bisphosphate. Sedoheptulose 1,7-bisphosphate <=> Glycerone phosphate + D-Erythrose 4-phosphate (R01829, EC 4.1.2.13). Catalysed by fructose-bisphosphate aldolase, class II: B0X70_05125; fructose-bisphosphate aldolase, class I: B0X70_14180.
(9) From the product of step 7: D-Erythrose 4-phosphate + D-Fructose 6-phosphate <=> Sedoheptulose 7-phosphate + D-Glyceraldehyde 3-phosphate. Reaction R08575 (B0X70_03370), as in step 2 of module M00007.
(10) From the product of step 8: Sedoheptulose 1,7-bisphosphate <=> Sedoheptulose 7-phosphate. Reaction R01845. No gene is listed for this step.
(11) Sedoheptulose 7-phosphate + D-Glyceraldehyde 3-phosphate <=> D-Ribose 5-phosphate + D-Xylulose 5-phosphate. Reaction R01641 (B0X70_05100), as in step 3 of module M00007.
(12) D-Ribose 5-phosphate <=> D-Ribulose 5-phosphate. Reaction R01056. No gene is listed for this step.
(13) From the product of step 11: D-Xylulose 5-phosphate <=> D-Ribulose 5-phosphate. Reaction R01529 (B0X70_00400), as in step 4 of module M00007.
(14) D-Ribulose 5-phosphate <=> D-Ribulose 1,5-bisphosphate. ATP + D-Ribulose 5-phosphate <=> ADP + D-Ribulose 1,5-bisphosphate (R01523, EC 2.7.1.19). Catalysed by phosphoribulokinase: B0X70_01880.

[Reductive citrate cycle (Arnon-Buchanan cycle) (module M00173, partly present)]
(1) Acetyl-CoA <=> Pyruvate. Reaction R01196 or R10866. No gene is listed for this step.
(2) Pyruvate <=> Phosphoenolpyruvate. ATP + Pyruvate + H2O <=> AMP + Phosphoenolpyruvate + Orthophosphate (R00199, EC 2.7.9.2). Catalysed by pyruvate, water dikinase: B0X70_13360.
(3) Phosphoenolpyruvate <=> Oxaloacetate. Reaction R00345. No gene is listed for this step.
(4) Oxaloacetate <=> (S)-Malate. Reaction R00342 (B0X70_22900), as in step 8 of module M00982.
(5) (S)-Malate <=> Fumarate. Reaction R01082 (B0X70_12135), as in step 7 of module M00982.
(6) Fumarate <=> Succinate. Reaction R02164 (B0X70_07330, sdhB, B0X70_07320, B0X70_07325, B0X70_20965, B0X70_20970, B0X70_20975, B0X70_20980), as in step 6 of module M00982.
(7) Succinate <=> Succinyl-CoA. ATP + Succinate + CoA <=> ADP + Orthophosphate + Succinyl-CoA (R00405, EC 6.2.1.5). Catalysed by succinyl-CoA synthetase alpha subunit: B0X70_07355; succinyl-CoA synthetase beta subunit: B0X70_07350.
(8) Succinyl-CoA <=> 2-Oxoglutarate. Reaction R01197. No gene is listed for this step.
(9) 2-Oxoglutarate <=> Isocitrate. Isocitrate + NADP+ <=> 2-Oxoglutarate + CO2 + NADPH + H+ (R00267, EC 1.1.1.42). Catalysed by isocitrate dehydrogenase: B0X70_14280.
(10) Isocitrate <=> cis-Aconitate. Isocitrate <=> cis-Aconitate + H2O (R01900, EC 4.2.1.3). Catalysed by aconitate hydratase 2 / 2-methylisocitrate dehydratase: B0X70_18240; aconitate hydratase A / 2-methylisocitrate dehydratase: B0X70_12390.
(11) cis-Aconitate <=> Citrate. Citrate <=> cis-Aconitate + H2O (R01325, EC 4.2.1.3). Catalysed by aconitate hydratase 2 / 2-methylisocitrate dehydratase: B0X70_18240; aconitate hydratase A / 2-methylisocitrate dehydratase: B0X70_12390.
(12) Citrate <=> (3S)-Citryl-CoA. Reaction R01322. No gene is listed for this step.
(13) (3S)-Citryl-CoA <=> Oxaloacetate + Acetyl-CoA. Reaction R00354. No gene is listed for this step.

[Semi-phosphorylative Entner-Doudoroff pathway, gluconate => glycerate-3P (module M00308, partly present)]
(1) D-Gluconic acid <=> 2-Dehydro-3-deoxy-D-gluconate. Reaction R01538. No gene is listed for this step.
(2) 2-Dehydro-3-deoxy-D-gluconate <=> 2-Dehydro-3-deoxy-6-phospho-D-gluconate. ATP + 2-Dehydro-3-deoxy-D-gluconate <=> ADP + 2-Dehydro-3-deoxy-6-phospho-D-gluconate (R01541, EC 2.7.1.45). Catalysed by 2-dehydro-3-deoxygluconokinase: B0X70_00760.
(3) 2-Dehydro-3-deoxy-6-phospho-D-gluconate <=> D-Glyceraldehyde 3-phosphate + Pyruvate (R05605, EC 4.1.2.14). Catalysed by 2-dehydro-3-deoxyphosphogluconate aldolase / (4S)-4-hydroxy-2-oxoglutarate aldolase: B0X70_00765.
(4) D-Glyceraldehyde 3-phosphate <=> 3-Phospho-D-glyceroyl phosphate. Reaction R01061 (B0X70_12980), as in step 3 of module M00165.
(5) 3-Phospho-D-glyceroyl phosphate <=> 3-Phospho-D-glycerate. Reaction R01512 (B0X70_05120), as in step 2 of module M00165.

[Ectoine biosynthesis, aspartate => ectoine (module M00033, partly present)]
(1) L-Aspartate <=> 4-Phospho-L-aspartate. ATP + L-Aspartate <=> ADP + 4-Phospho-L-aspartate (R00480, EC 2.7.2.4). Catalysed by aspartate kinase: B0X70_02485; bifunctional aspartokinase / homoserine dehydrogenase 1: B0X70_03340; bifunctional aspartokinase / homoserine dehydrogenase 2: metL (B0X70_24115).
(2) 4-Phospho-L-aspartate <=> L-Aspartate 4-semialdehyde. L-Aspartate 4-semialdehyde + Orthophosphate + NADP+ <=> 4-Phospho-L-aspartate + NADPH + H+ (R02291, EC 1.2.1.11). Catalysed by aspartate-semialdehyde dehydrogenase: B0X70_00040.
(3) L-Aspartate 4-semialdehyde <=> L-2,4-Diaminobutanoate. L-Glutamate + L-Aspartate 4-semialdehyde <=> 2-Oxoglutarate + L-2,4-Diaminobutanoate (R06977, EC 2.6.1.76). Catalysed by diaminobutyrate-2-oxoglutarate transaminase: B0X70_13435.
(4) L-2,4-Diaminobutanoate <=> N(gamma)-Acetyldiaminobutyrate. Reaction R06978. No gene is listed for this step.
(5) N(gamma)-Acetyldiaminobutyrate <=> Ectoine. Reaction R06979. No gene is listed for this step.

[Further reactions]
  Acetyl-CoA <=> Malonyl-CoA. ATP + Acetyl-CoA + HCO3- <=> ADP + Orthophosphate + Malonyl-CoA (R00742, EC 6.4.1.2). Catalysed by acetyl-CoA carboxylase, biotin carboxylase subunit: B0X70_20720; acetyl-CoA carboxylase carboxyl transferase subunit alpha: B0X70_03925, B0X70_16590; acetyl-CoA carboxylase carboxyl transferase subunit beta: B0X70_16340; acetyl-CoA carboxylase biotin carboxyl carrier protein: B0X70_20715; acetyl-CoA/propionyl-CoA/long-chain acyl-CoA carboxylase, biotin carboxylase, biotin carboxyl carrier protein: B0X70_02805.
  3-Hydroxypropionyl-CoA <=> Propenoyl-CoA. 3-Hydroxypropionyl-CoA <=> Propenoyl-CoA + H2O (R03045, EC 4.2.1.17). Catalysed by 3-hydroxyacyl-CoA dehydrogenase / enoyl-CoA hydratase / 3-hydroxybutyryl-CoA epimerase: B0X70_16545; 3-hydroxyacyl-CoA dehydrogenase / enoyl-CoA hydratase / 3-hydroxybutyryl-CoA epimerase / enoyl-CoA isomerase: B0X70_22310.
  Propenoyl-CoA <=> Propanoyl-CoA. Propanoyl-CoA + NADP+ <=> Propenoyl-CoA + NADPH + H+ (R00919, EC 1.3.1.-). Catalysed by acrylyl-CoA reductase (NADPH): B0X70_20705.
  Propanoyl-CoA <=> (S)-Methylmalonyl-CoA. ATP + Propanoyl-CoA + HCO3- <=> ADP + Orthophosphate + (S)-Methylmalonyl-CoA (R01859, EC 6.4.1.3). Catalysed by acetyl-CoA/propionyl-CoA/long-chain acyl-CoA carboxylase, biotin carboxylase, biotin carboxyl carrier protein: B0X70_02805.
  Crotonoyl-CoA <=> (S)-3-Hydroxybutanoyl-CoA. (S)-3-Hydroxybutanoyl-CoA <=> Crotonoyl-CoA + H2O (R03026, EC 4.2.1.17). Catalysed by 3-hydroxyacyl-CoA dehydrogenase / enoyl-CoA hydratase / 3-hydroxybutyryl-CoA epimerase: B0X70_16545; 3-hydroxyacyl-CoA dehydrogenase / enoyl-CoA hydratase / 3-hydroxybutyryl-CoA epimerase / enoyl-CoA isomerase: B0X70_22310.
  (S)-3-Hydroxybutanoyl-CoA <=> Acetoacetyl-CoA. (S)-3-Hydroxybutanoyl-CoA + NAD+ <=> Acetoacetyl-CoA + NADH + H+ (R01975, EC 1.1.1.35). Catalysed by 3-hydroxyacyl-CoA dehydrogenase / enoyl-CoA hydratase / 3-hydroxybutyryl-CoA epimerase: B0X70_16545; 3-hydroxyacyl-CoA dehydrogenase / enoyl-CoA hydratase / 3-hydroxybutyryl-CoA epimerase / enoyl-CoA isomerase: B0X70_22310.
  Acetoacetyl-CoA <=> Acetyl-CoA. 2 Acetyl-CoA <=> CoA + Acetoacetyl-CoA (R00238, EC 2.3.1.16). Catalysed by acetyl-CoA acyltransferase: B0X70_16550, B0X70_22315.
  2-Hydroxymuconate <=> gamma-Oxalocrotonate (R03966, EC 5.3.2.6). Catalysed by 4-oxalocrotonate tautomerase: B0X70_01445.
  2-Hydroxy-2,4-pentadienoate <=> 4-Hydroxy-2-oxopentanoate. 2-Hydroxy-2,4-pentadienoate + H2O <=> 4-Hydroxy-2-oxopentanoate (R02601, EC 4.2.1.80). Catalysed by 2-oxopent-4-enoate/cis-2-oxohex-4-enoate hydratase: B0X70_11350.
  Acetaldehyde <=> Acetyl-CoA. Acetaldehyde + CoA + NAD+ <=> Acetyl-CoA + NADH + H+ (R00228, EC 1.2.1.10). Catalysed by acetaldehyde dehydrogenase / alcohol dehydrogenase: B0X70_12625.
  2-Hydroxy-5-methyl-cis,cis-muconate <=> 2-Oxo-5-methyl-cis-muconate (R05389, EC 5.3.2.6). Catalysed by 4-oxalocrotonate tautomerase: B0X70_01445.
  2-Hydroxy-cis-hex-2,4-dienoate <=> 4-Hydroxy-2-oxohexanoic acid. 2-Hydroxy-cis-hex-2,4-dienoate + H2O <=> 4-Hydroxy-2-oxohexanoic acid (R05864, EC 4.2.1.132). Catalysed by 2-oxopent-4-enoate/cis-2-oxohex-4-enoate hydratase: B0X70_11350.
  Oxaloacetate + Acetyl-CoA <=> Citrate. Citrate + CoA <=> Acetyl-CoA + H2O + Oxaloacetate (R00351, EC 2.3.3.1, 2.3.3.5). Catalysed by citrate synthase: B0X70_07315, B0X70_16175; 2-methylcitrate synthase: B0X70_17885.
  Isocitrate <=> Oxalosuccinate. Isocitrate + NADP+ <=> Oxalosuccinate + NADPH + H+ (R01899, EC 1.1.1.42). Catalysed by isocitrate dehydrogenase: B0X70_14280.
  Oxalosuccinate <=> 2-Oxoglutarate. Oxalosuccinate <=> 2-Oxoglutarate + CO2 (R00268, EC 1.1.1.42). Catalysed by isocitrate dehydrogenase: B0X70_14280.
  2-Oxoglutarate <=> L-Glutamate. L-Glutamate + NADP+ + H2O <=> 2-Oxoglutarate + Ammonia + NADPH + H+ (R00248, EC 1.4.1.13, 1.4.1.4). Catalysed by glutamate dehydrogenase (NADP+): B0X70_00600; glutamate synthase (NADPH) large chain: B0X70_20480; glutamate synthase (NADPH) small chain: B0X70_20485.
  5-Oxopentanoate <=> Glutarate. 5-Oxopentanoate + NAD+ + H2O <=> Glutarate + NADH + H+ (R02401, EC 1.2.1.20). Catalysed by succinate-semialdehyde dehydrogenase / glutarate-semialdehyde dehydrogenase: gabD (B0X70_05350).
  (R)-2-Hydroxyglutarate <=> 2-Oxoglutarate (R13036, EC 1.1.-.-). Catalysed by (R)-2-hydroxyglutarate dehydrogenase: B0X70_13345.
  Glycine <=> L-Serine. 5,10-Methylenetetrahydrofolate + Glycine + H2O <=> Tetrahydrofolate + L-Serine (R00945, EC 2.1.2.1). Catalysed by glycine hydroxymethyltransferase: B0X70_16960, glyA (B0X70_21310).
  Hydroxypyruvate <=> D-Glycerate. D-Glycerate + NAD+ <=> Hydroxypyruvate + NADH + H+ (R01388, EC 1.1.1.81). Catalysed by glyoxylate/hydroxypyruvate reductase: B0X70_10780.
  D-Glycerate <=> 2-Phospho-D-glycerate. D-Glycerate + ATP <=> 2-Phospho-D-glycerate + ADP (R08572, EC 2.7.1.165). Catalysed by glycerate 2-kinase: B0X70_20820.
  2-Phospho-D-glycerate <=> Phosphoenolpyruvate. 2-Phospho-D-glycerate <=> Phosphoenolpyruvate + H2O (R00658, EC 4.2.1.11). Catalysed by enolase 1/2/3: B0X70_04965.
  trans-Cinnamate <=> cis-3-(3-Carboxyethenyl)-3,5-cyclohexadiene-1,2-diol. trans-Cinnamate + Oxygen + NADH + H+ <=> cis-3-(3-Carboxyethenyl)-3,5-cyclohexadiene-1,2-diol + NAD+ (R06783, EC 1.14.12.19). Catalysed by 3-phenylpropionate/trans-cinnamate dioxygenase ferredoxin reductase component: B0X70_11390; 3-phenylpropionate/trans-cinnamate dioxygenase subunit alpha: B0X70_11365; 3-phenylpropionate/trans-cinnamate dioxygenase subunit beta: B0X70_11370; 3-phenylpropionate/trans-cinnamate dioxygenase ferredoxin component: B0X70_11375.
  cis-3-(3-Carboxyethenyl)-3,5-cyclohexadiene-1,2-diol <=> trans-2,3-Dihydroxycinnamate. cis-3-(3-Carboxyethenyl)-3,5-cyclohexadiene-1,2-diol + NAD+ <=> trans-2,3-Dihydroxycinnamate + NADH + H+ (R06785, EC 1.3.1.87). Catalysed by 2,3-dihydroxy-2,3-dihydrophenylpropionate dehydrogenase: B0X70_11380.
  trans-3-Hydroxycinnamate <=> trans-2,3-Dihydroxycinnamate. trans-3-Hydroxycinnamate + Oxygen + NADH + H+ <=> trans-2,3-Dihydroxycinnamate + H2O + NAD+ (R06787, EC 1.14.13.127). Catalysed by 3-(3-hydroxy-phenyl)propionate hydroxylase: B0X70_07385.
  2-Hydroxy-6-ketononatrienedioate <=> 2-Hydroxy-2,4-pentadienoate. 2-Hydroxy-6-ketononatrienedioate + H2O <=> 2-Hydroxy-2,4-pentadienoate + Fumarate (R06789, EC 3.7.1.14). Catalysed by 2-hydroxy-6-oxonona-2,4-dienedioate hydrolase: B0X70_11355.
  5-Carboxy-2-pentenoyl-CoA <=> (3S)-3-Hydroxyadipyl-CoA. 5-Carboxy-2-pentenoyl-CoA + H2O <=> (3S)-3-Hydroxyadipyl-CoA (R06942, EC 4.2.1.17). Catalysed by 3-hydroxyacyl-CoA dehydrogenase / enoyl-CoA hydratase / 3-hydroxybutyryl-CoA epimerase: B0X70_16545; 3-hydroxyacyl-CoA dehydrogenase / enoyl-CoA hydratase / 3-hydroxybutyryl-CoA epimerase / enoyl-CoA isomerase: B0X70_22310.
  (3S)-3-Hydroxyadipyl-CoA <=> 3-Oxoadipyl-CoA. (3S)-3-Hydroxyadipyl-CoA + NAD+ <=> 3-Oxoadipyl-CoA + NADH + H+ (R06941, EC 1.1.1.157, 1.1.1.35). Catalysed by 3-hydroxybutyryl-CoA dehydrogenase: B0X70_21635; 3-hydroxyacyl-CoA dehydrogenase / enoyl-CoA hydratase / 3-hydroxybutyryl-CoA epimerase: B0X70_16545; 3-hydroxyacyl-CoA dehydrogenase / enoyl-CoA hydratase / 3-hydroxybutyryl-CoA epimerase / enoyl-CoA isomerase: B0X70_22310.
  3-Oxoadipyl-CoA <=> Succinyl-CoA. Succinyl-CoA + Acetyl-CoA <=> CoA + 3-Oxoadipyl-CoA (R00829, EC 2.3.1.16). Catalysed by acetyl-CoA acyltransferase: B0X70_16550, B0X70_22315.
  Acetate <=> Acetyl-CoA. ATP + Acetate + CoA <=> AMP + Diphosphate + Acetyl-CoA (R00235, EC 6.2.1.1). Catalysed by acetyl-CoA synthetase: B0X70_00340.
  10-Formyltetrahydrofolate <=> 5,10-Methenyltetrahydrofolate. 5,10-Methenyltetrahydrofolate + H2O <=> 10-Formyltetrahydrofolate + H+ (R01655, EC 3.5.4.9). Catalysed by methylenetetrahydrofolate dehydrogenase (NADP+) / methenyltetrahydrofolate cyclohydrolase: B0X70_02755.
  5,10-Methenyltetrahydrofolate <=> 5,10-Methylenetetrahydrofolate. 5,10-Methylenetetrahydrofolate + NADP+ <=> 5,10-Methenyltetrahydrofolate + NADPH (R01220, EC 1.5.1.5). Catalysed by methylenetetrahydrofolate dehydrogenase (NADP+) / methenyltetrahydrofolate cyclohydrolase: B0X70_02755.
  5,10-Methylenetetrahydrofolate <=> 5-Methyltetrahydrofolate. 5-Methyltetrahydrofolate + NAD+ <=> 5,10-Methylenetetrahydrofolate + NADH + H+ (R07168, EC 1.5.1.54). Catalysed by methylenetetrahydrofolate reductase (NADH): B0X70_24110.
  (2R)-3-Sulfolactate <=> 3-Sulfopyruvate. (2R)-3-Sulfolactate + NAD+ <=> 3-Sulfopyruvate + NADH + H+ (R07136, EC 1.1.1.37). Catalysed by malate dehydrogenase: B0X70_22900.
  Ascorbate <=> L-Ascorbate 6-phosphate. Protein N(pi)-phospho-L-histidine + Ascorbate <=> Protein histidine + L-Ascorbate 6-phosphate (R07671, EC 2.7.1.194). Catalysed by ascorbate PTS system EIIA or EIIAB component: cmtB (B0X70_10170); ascorbate PTS system EIIB component: B0X70_10175; ascorbate PTS system EIIC component: B0X70_10180.
  D-Galacturonate <=> D-Tagaturonate (R01983, EC 5.3.1.12). Catalysed by glucuronate isomerase: B0X70_00755.
  3-Oxopropanoate <=> Acetyl-CoA. 3-Oxopropanoate + CoA + NAD+ <=> Acetyl-CoA + CO2 + NADH + H+ (R00705, EC 1.2.1.18, 1.2.1.27). Catalysed by malonate-semialdehyde dehydrogenase (acetylating) / methylmalonate-semialdehyde dehydrogenase: B0X70_09415.
  3-Oxopropanoate <=> Acetyl-CoA. 3-Oxopropanoate + CoA + NADP+ <=> Acetyl-CoA + CO2 + NADPH + H+ (R00706, EC 1.2.1.18). Catalysed by malonate-semialdehyde dehydrogenase (acetylating) / methylmalonate-semialdehyde dehydrogenase: B0X70_09415.
  D-Fructose 6-phosphate <=> D-Fructose 1,6-bisphosphate. ATP + D-Fructose 6-phosphate <=> ADP + D-Fructose 1,6-bisphosphate (R00756, EC 2.7.1.11). Catalysed by 6-phosphofructokinase 1: B0X70_24215.
  Oxaloacetate <=> Phosphoenolpyruvate. ATP + Oxaloacetate <=> ADP + Phosphoenolpyruvate + CO2 (R00341, EC 4.1.1.49). Catalysed by phosphoenolpyruvate carboxykinase (ATP): B0X70_00470.
  (S)-Malate <=> Pyruvate + CO2. (S)-Malate + NADP+ <=> Pyruvate + CO2 + NADPH + H+ (R00216, EC 1.1.1.40). Catalysed by malate dehydrogenase (oxaloacetate-decarboxylating)(NADP+): B0X70_13835.
  3-(Methylthio)propanoate <=> 3-(Methylthio)propanoyl-CoA. ATP + 3-(Methylthio)propanoate + CoA <=> AMP + Diphosphate + 3-(Methylthio)propanoyl-CoA (R10820, EC 6.2.1.44). Catalysed by 3-(methylthio)propionyl---CoA ligase: B0X70_16160.
  Acetaldehyde <=> Acetate. Acetaldehyde + NAD+ + H2O <=> Acetate + NADH + H+ (R00710, EC 1.2.1.3). Catalysed by aldehyde dehydrogenase (NAD+): B0X70_18620.
  Glycolate <=> Glyoxylate. Glycolate + NADP+ <=> Glyoxylate + NADPH + H+ (R00465, EC 1.1.1.79). Catalysed by glyoxylate/hydroxypyruvate reductase: B0X70_10780.
  Succinate + 2-Hydroxy-2,4-pentadienoate <=> 2-Hydroxy-6-oxonona-2,4-diene-1,9-dioate. 2-Hydroxy-2,4-pentadienoate + Succinate <=> 2-Hydroxy-6-oxonona-2,4-diene-1,9-dioate + H2O (R02603, EC 3.7.1.14). Catalysed by 2-hydroxy-6-oxonona-2,4-dienedioate hydrolase: B0X70_11355.
  (S)-Malate <=> Glyoxylate. (S)-Malate + CoA <=> Acetyl-CoA + H2O + Glyoxylate (R00472, EC 2.3.3.9). Catalysed by malate synthase: B0X70_02405.
  Pyruvate <=> Phosphoenolpyruvate. ATP + Pyruvate <=> ADP + Phosphoenolpyruvate (R00200, EC 2.7.1.40). Catalysed by pyruvate kinase: B0X70_10995, B0X70_13270.
